One subsystem of AGORA2 Staphylococcus aureus M0468, a genome-scale metabolic model of Staphylococcus aureus M0468, version 2.01: 8 reactions and 10 genes.

1. 4-hydroxy-tetrahydrodipicolinate synthase
   L-Aspartate 4-semialdehyde + Pyruvate ⇌ 4-hydroxy-tetrahydrodipicolinate + H2O + H+  (cytosol)
   Genes: 1157032.3.900.peg

2. 4-hydroxy-tetrahydrodipicolinate reductase
   4-hydroxy-tetrahydrodipicolinate + H+ + NADH ⇌ H2O + NAD+ + 2,3,4,5-Tetrahydrodipicolinate  (cytosol)
   Genes: 1157032.3.901.peg

3. L,L-diaminopimelate aminotransferase (irreversible)
   L-glutamate + H2O + H+ + 2,3,4,5-Tetrahydrodipicolinate → LL-2,6-Diaminoheptanedioate + 2-Oxoglutarate  (cytosol)
   Genes: 1157032.3.902.peg

4. diaminopimelate epimerase, EC 5.1.1.7
   LL-2,6-Diaminoheptanedioate ⇌ meso-2,6-Diaminoheptanedioate  (cytosol)
   Genes: U17_RS08030
   MetaNetX MNXR1432

5. diaminopimelate decarboxylase, EC 4.1.1.20
   meso-2,6-Diaminoheptanedioate + H+ → CO2 + L-lysine  (cytosol)
   Genes: 1157032.3.1244_21.peg or 1157032.3.841_21.peg
   MetaNetX MNXR1430

6. lysine decarboxylase, EC 4.1.1.18
   H+ + L-lysine → 1,5-Diaminopentane + CO2  (cytosol)
   Genes: U17_RS18075
   MetaNetX MNXR3346

7. Acetyl-L,L-diaminopimelate aminotransferase, EC 2.6.1.-
   2-Oxoglutarate + N6-Acetyl-LL-2,6-diaminoheptanedioate ⇌ N Acetyl L 2 amino 6 oxopimelate + L-glutamate  (cytosol)
   Genes: 1157032.3.54.peg or 1157032.3.903.peg
   MetaNetX MNXR36038

8. N-acetyl-L,L-diaminopimelate deacetylase irreversible
   H2O + N6-Acetyl-LL-2,6-diaminoheptanedioate → LL-2,6-Diaminoheptanedioate + Acetate  (cytosol)
   Genes: 1157032.3.904_18.peg

Subsystem: Lysine metabolism